Fatty acid metabolism - Bartonella australis
KEGG pathway baus01212
Organism: Bartonella australis (Prokaryotes > Bacteria > Alphaproteobacteria > Bartonella)
Projected from a reference pathway through KEGG orthologs, so not all of it need apply to this organism.
Class: Pathway map

Fatty acid biosynthesis, elongation (module M00083, complete in this genome)
Step 1: Acetyl-[acyl-carrier protein] + Malonyl-[acyl-carrier protein] => Acetoacetyl-[acp]. Acetyl-[acyl-carrier protein] + Malonyl-[acyl-carrier protein] <=> Acetoacetyl-[acp] + CO2 + Acyl-carrier protein (R04355, EC 2.3.1.179, 2.3.1.41). Catalysed by 3-oxoacyl-[acyl-carrier-protein] synthase I: fabB (BAnh1_01280); 3-oxoacyl-[acyl-carrier-protein] synthase II: fabF1 (BAnh1_04630), fabF3 (BAnh1_05750), fabF2 (BAnh1_05760).
Step 2: Acetoacetyl-[acp] => (3R)-3-Hydroxybutanoyl-[acyl-carrier protein]. (3R)-3-Hydroxybutanoyl-[acyl-carrier protein] + NADP+ <=> Acetoacetyl-[acp] + NADPH + H+ (R04533, EC 1.1.1.100). Catalysed by 3-oxoacyl-[acyl-carrier protein] reductase: fabG (BAnh1_04610).
Step 3: (3R)-3-Hydroxybutanoyl-[acyl-carrier protein] => But-2-enoyl-[acyl-carrier protein]. (3R)-3-Hydroxybutanoyl-[acyl-carrier protein] <=> But-2-enoyl-[acyl-carrier protein] + H2O (R04428, EC 4.2.1.59). Catalysed by 3-hydroxyacyl-[acyl-carrier protein] dehydratase / trans-2-decenoyl-[acyl-carrier protein] isomerase: fabA (BAnh1_01290); 3-hydroxyacyl-[acyl-carrier-protein] dehydratase: fabZ (BAnh1_05500).
Step 4: But-2-enoyl-[acyl-carrier protein] => Butyryl-[acp]. Butyryl-[acp] + NAD+ <=> But-2-enoyl-[acyl-carrier protein] + NADH + H+ (R04429, EC 1.3.1.9). Catalysed by enoyl-[acyl-carrier protein] reductase I: fabI1 (BAnh1_01270), fabI2 (BAnh1_03570). Alternatively: Butyryl-[acp] + NADP+ <=> But-2-enoyl-[acyl-carrier protein] + NADPH + H+ (R04430, EC 1.3.1.10). Catalysed by enoyl-[acyl-carrier protein] reductase I: fabI1, fabI2.
Step 5: Butyryl-[acp] + Malonyl-[acyl-carrier protein] => 3-Oxohexanoyl-[acp]. Butyryl-[acp] + Malonyl-[acyl-carrier protein] <=> 3-Oxohexanoyl-[acp] + CO2 + Acyl-carrier protein (R04952, EC 2.3.1.179, 2.3.1.41). Catalysed by 3-oxoacyl-[acyl-carrier-protein] synthase I: fabB; 3-oxoacyl-[acyl-carrier-protein] synthase II: fabF1, fabF3, fabF2.
Step 6: 3-Oxohexanoyl-[acp] => (3R)-3-Hydroxyhexanoyl-[acyl-carrier protein]. (3R)-3-Hydroxyhexanoyl-[acyl-carrier protein] + NADP+ <=> 3-Oxohexanoyl-[acp] + NADPH + H+ (R04953, EC 1.1.1.100). Catalysed by 3-oxoacyl-[acyl-carrier protein] reductase: fabG.
Step 7: (3R)-3-Hydroxyhexanoyl-[acyl-carrier protein] => trans-Hex-2-enoyl-[acp]. (3R)-3-Hydroxyhexanoyl-[acyl-carrier protein] <=> trans-Hex-2-enoyl-[acp] + H2O (R04954, EC 4.2.1.59). Catalysed by 3-hydroxyacyl-[acyl-carrier protein] dehydratase / trans-2-decenoyl-[acyl-carrier protein] isomerase: fabA; 3-hydroxyacyl-[acyl-carrier-protein] dehydratase: fabZ.
Step 8: trans-Hex-2-enoyl-[acp] => Hexanoyl-[acp]. Hexanoyl-[acp] + NAD+ <=> trans-Hex-2-enoyl-[acp] + NADH + H+ (R04955, EC 1.3.1.9). Catalysed by enoyl-[acyl-carrier protein] reductase I: fabI1, fabI2. Alternatively: Hexanoyl-[acp] + NADP+ <=> trans-Hex-2-enoyl-[acp] + NADPH + H+ (R04956, EC 1.3.1.10). Catalysed by enoyl-[acyl-carrier protein] reductase I: fabI1, fabI2.
Step 9: Hexanoyl-[acp] + Malonyl-[acyl-carrier protein] => 3-Oxooctanoyl-[acp]. Hexanoyl-[acp] + Malonyl-[acyl-carrier protein] <=> 3-Oxooctanoyl-[acp] + CO2 + Acyl-carrier protein (R04957, EC 2.3.1.179, 2.3.1.41). Catalysed by 3-oxoacyl-[acyl-carrier-protein] synthase I: fabB; 3-oxoacyl-[acyl-carrier-protein] synthase II: fabF1, fabF3, fabF2.
Step 10: 3-Oxooctanoyl-[acp] => (3R)-3-Hydroxyoctanoyl-[acyl-carrier protein]. (3R)-3-Hydroxyoctanoyl-[acyl-carrier protein] + NADP+ <=> 3-Oxooctanoyl-[acp] + NADPH + H+ (R04536, EC 1.1.1.100). Catalysed by 3-oxoacyl-[acyl-carrier protein] reductase: fabG.
Step 11: (3R)-3-Hydroxyoctanoyl-[acyl-carrier protein] => trans-Oct-2-enoyl-[acp]. (3R)-3-Hydroxyoctanoyl-[acyl-carrier protein] <=> trans-Oct-2-enoyl-[acp] + H2O (R04537, EC 4.2.1.59). Catalysed by 3-hydroxyacyl-[acyl-carrier protein] dehydratase / trans-2-decenoyl-[acyl-carrier protein] isomerase: fabA; 3-hydroxyacyl-[acyl-carrier-protein] dehydratase: fabZ.
Step 12: trans-Oct-2-enoyl-[acp] => Octanoyl-[acp]. Octanoyl-[acp] + NAD+ <=> trans-Oct-2-enoyl-[acp] + NADH + H+ (R04958, EC 1.3.1.9). Catalysed by enoyl-[acyl-carrier protein] reductase I: fabI1, fabI2. Alternatively: Octanoyl-[acp] + NADP+ <=> trans-Oct-2-enoyl-[acp] + NADPH + H+ (R04959, EC 1.3.1.10). Catalysed by enoyl-[acyl-carrier protein] reductase I: fabI1, fabI2.
Step 13: Octanoyl-[acp] + Malonyl-[acyl-carrier protein] => 3-Oxodecanoyl-[acp]. Octanoyl-[acp] + Malonyl-[acyl-carrier protein] <=> 3-Oxodecanoyl-[acp] + CO2 + Acyl-carrier protein (R04960, EC 2.3.1.179, 2.3.1.41). Catalysed by 3-oxoacyl-[acyl-carrier-protein] synthase I: fabB; 3-oxoacyl-[acyl-carrier-protein] synthase II: fabF1, fabF3, fabF2.
Step 14: 3-Oxodecanoyl-[acp] => (3R)-3-Hydroxydecanoyl-[acyl-carrier protein]. (3R)-3-Hydroxydecanoyl-[acyl-carrier protein] + NADP+ <=> 3-Oxodecanoyl-[acp] + NADPH (R04534, EC 1.1.1.100). Catalysed by 3-oxoacyl-[acyl-carrier protein] reductase: fabG.
Step 15: (3R)-3-Hydroxydecanoyl-[acyl-carrier protein] => trans-Dec-2-enoyl-[acp]. (3R)-3-Hydroxydecanoyl-[acyl-carrier protein] <=> trans-Dec-2-enoyl-[acp] + H2O (R04535, EC 4.2.1.59). Catalysed by 3-hydroxyacyl-[acyl-carrier protein] dehydratase / trans-2-decenoyl-[acyl-carrier protein] isomerase: fabA; 3-hydroxyacyl-[acyl-carrier-protein] dehydratase: fabZ.
Step 16: trans-Dec-2-enoyl-[acp] => Decanoyl-[acp]. Decanoyl-[acp] + NAD+ <=> trans-Dec-2-enoyl-[acp] + NADH + H+ (R04961, EC 1.3.1.9). Catalysed by enoyl-[acyl-carrier protein] reductase I: fabI1, fabI2. Alternatively: Decanoyl-[acp] + NADP+ <=> trans-Dec-2-enoyl-[acp] + NADPH + H+ (R04962, EC 1.3.1.10). Catalysed by enoyl-[acyl-carrier protein] reductase I: fabI1, fabI2.
Step 17: Decanoyl-[acp] + Malonyl-[acyl-carrier protein] => 3-Oxododecanoyl-[acp]. Decanoyl-[acp] + Malonyl-[acyl-carrier protein] <=> 3-Oxododecanoyl-[acp] + CO2 + Acyl-carrier protein (R04963, EC 2.3.1.179, 2.3.1.41). Catalysed by 3-oxoacyl-[acyl-carrier-protein] synthase I: fabB; 3-oxoacyl-[acyl-carrier-protein] synthase II: fabF1, fabF3, fabF2.
Step 18: 3-Oxododecanoyl-[acp] => (3R)-3-Hydroxydodecanoyl-[acyl-carrier protein]. (3R)-3-Hydroxydodecanoyl-[acyl-carrier protein] + NADP+ <=> 3-Oxododecanoyl-[acp] + NADPH + H+ (R04964, EC 1.1.1.100). Catalysed by 3-oxoacyl-[acyl-carrier protein] reductase: fabG.
Step 19: (3R)-3-Hydroxydodecanoyl-[acyl-carrier protein] => trans-Dodec-2-enoyl-[acp]. (3R)-3-Hydroxydodecanoyl-[acyl-carrier protein] <=> trans-Dodec-2-enoyl-[acp] + H2O (R04965, EC 4.2.1.59). Catalysed by 3-hydroxyacyl-[acyl-carrier protein] dehydratase / trans-2-decenoyl-[acyl-carrier protein] isomerase: fabA; 3-hydroxyacyl-[acyl-carrier-protein] dehydratase: fabZ.
Step 20: trans-Dodec-2-enoyl-[acp] => Dodecanoyl-[acyl-carrier protein]. Dodecanoyl-[acyl-carrier protein] + NAD+ <=> trans-Dodec-2-enoyl-[acp] + NADH + H+ (R04724, EC 1.3.1.9). Catalysed by enoyl-[acyl-carrier protein] reductase I: fabI1, fabI2. Alternatively: Dodecanoyl-[acyl-carrier protein] + NADP+ <=> trans-Dodec-2-enoyl-[acp] + NADPH + H+ (R04725, EC 1.3.1.10). Catalysed by enoyl-[acyl-carrier protein] reductase I: fabI1, fabI2.
Step 21: Dodecanoyl-[acyl-carrier protein] + Malonyl-[acyl-carrier protein] => 3-Oxotetradecanoyl-[acp]. Dodecanoyl-[acyl-carrier protein] + Malonyl-[acyl-carrier protein] <=> 3-Oxotetradecanoyl-[acp] + CO2 + Acyl-carrier protein (R04726, EC 2.3.1.179, 2.3.1.41). Catalysed by 3-oxoacyl-[acyl-carrier-protein] synthase I: fabB; 3-oxoacyl-[acyl-carrier-protein] synthase II: fabF1, fabF3, fabF2.
Step 22: 3-Oxotetradecanoyl-[acp] => (3R)-3-Hydroxytetradecanoyl-[acyl-carrier protein]. (3R)-3-Hydroxytetradecanoyl-[acyl-carrier protein] + NADP+ <=> 3-Oxotetradecanoyl-[acp] + NADPH + H+ (R04566, EC 1.1.1.100). Catalysed by 3-oxoacyl-[acyl-carrier protein] reductase: fabG.
Step 23: (3R)-3-Hydroxytetradecanoyl-[acyl-carrier protein] => trans-Tetradec-2-enoyl-[acp]. (3R)-3-Hydroxytetradecanoyl-[acyl-carrier protein] <=> trans-Tetradec-2-enoyl-[acp] + H2O (R04568, EC 4.2.1.59). Catalysed by 3-hydroxyacyl-[acyl-carrier protein] dehydratase / trans-2-decenoyl-[acyl-carrier protein] isomerase: fabA; 3-hydroxyacyl-[acyl-carrier-protein] dehydratase: fabZ.
Step 24: trans-Tetradec-2-enoyl-[acp] => Tetradecanoyl-[acp]. Tetradecanoyl-[acp] + NAD+ <=> trans-Tetradec-2-enoyl-[acp] + NADH + H+ (R04966, EC 1.3.1.9). Catalysed by enoyl-[acyl-carrier protein] reductase I: fabI1, fabI2. Alternatively: Tetradecanoyl-[acp] + NADP+ <=> trans-Tetradec-2-enoyl-[acp] + NADPH + H+ (R04967, EC 1.3.1.10). Catalysed by enoyl-[acyl-carrier protein] reductase I: fabI1, fabI2.
Step 25: Tetradecanoyl-[acp] + Malonyl-[acyl-carrier protein] => 3-Oxohexadecanoyl-[acp]. Tetradecanoyl-[acp] + Malonyl-[acyl-carrier protein] <=> 3-Oxohexadecanoyl-[acp] + CO2 + Acyl-carrier protein (R04968, EC 2.3.1.179, 2.3.1.41). Catalysed by 3-oxoacyl-[acyl-carrier-protein] synthase I: fabB; 3-oxoacyl-[acyl-carrier-protein] synthase II: fabF1, fabF3, fabF2.
Step 26: 3-Oxohexadecanoyl-[acp] => (3R)-3-Hydroxypalmitoyl-[acyl-carrier protein]. (3R)-3-Hydroxypalmitoyl-[acyl-carrier protein] + NADP+ <=> 3-Oxohexadecanoyl-[acp] + NADPH + H+ (R04543, EC 1.1.1.100). Catalysed by 3-oxoacyl-[acyl-carrier protein] reductase: fabG.
Step 27: (3R)-3-Hydroxypalmitoyl-[acyl-carrier protein] => trans-Hexadec-2-enoyl-[acp]. (3R)-3-Hydroxypalmitoyl-[acyl-carrier protein] <=> trans-Hexadec-2-enoyl-[acp] + H2O (R04544, EC 4.2.1.59). Catalysed by 3-hydroxyacyl-[acyl-carrier protein] dehydratase / trans-2-decenoyl-[acyl-carrier protein] isomerase: fabA; 3-hydroxyacyl-[acyl-carrier-protein] dehydratase: fabZ.
Step 28: trans-Hexadec-2-enoyl-[acp] => Hexadecanoyl-[acp]. Hexadecanoyl-[acp] + NAD+ <=> trans-Hexadec-2-enoyl-[acp] + NADH + H+ (R04969, EC 1.3.1.9). Catalysed by enoyl-[acyl-carrier protein] reductase I: fabI1, fabI2. Alternatively: Hexadecanoyl-[acp] + NADP+ <=> trans-Hexadec-2-enoyl-[acp] + NADPH + H+ (R04970, EC 1.3.1.10). Catalysed by enoyl-[acyl-carrier protein] reductase I: fabI1, fabI2.

Fatty acid biosynthesis, initiation (module M00082, complete in this genome)
Step 1: Acetyl-CoA => Malonyl-CoA. ATP + Acetyl-CoA + HCO3- <=> ADP + Orthophosphate + Malonyl-CoA (R00742, EC 6.4.1.2). Catalysed by acetyl-CoA carboxylase, biotin carboxylase subunit: accC (BAnh1_06060); acetyl-CoA carboxylase carboxyl transferase subunit alpha: accA (BAnh1_12600); acetyl-CoA carboxylase carboxyl transferase subunit beta: accD (BAnh1_00310); acetyl-CoA carboxylase biotin carboxyl carrier protein: accB (BAnh1_06070).
Step 2: Malonyl-CoA => Malonyl-[acyl-carrier protein]. Malonyl-CoA + Acyl-carrier protein <=> CoA + Malonyl-[acyl-carrier protein] (R01626, EC 2.3.1.39). Catalysed by [acyl-carrier-protein] S-malonyltransferase: fabD (BAnh1_04600).
Step 3: From the substrate of step 1: Acetyl-CoA => Acetyl-[acyl-carrier protein]. Reaction R01624. No gene is listed for this step.
Step 4: Acetyl-[acyl-carrier protein] + Malonyl-[acyl-carrier protein] => Acetoacetyl-[acp]. Reaction R04355 (fabB, fabF1, fabF3, fabF2), as in step 1 of module M00083.
* Alternative to steps 3-4: Acetyl-CoA + Malonyl-[acyl-carrier protein] => Acetoacetyl-[acp]. Acetyl-CoA + Malonyl-[acyl-carrier protein] <=> Acetoacetyl-[acp] + CoA + CO2 (R10707, EC 2.3.1.180). Catalysed by 3-oxoacyl-[acyl-carrier-protein] synthase III: fabH (BAnh1_05930).

Further reactions
* Hexadecanoyl-[acp] => 3-Oxostearoyl-[acp]. Hexadecanoyl-[acp] + Malonyl-[acyl-carrier protein] <=> 3-Oxostearoyl-[acp] + Acyl-carrier protein + CO2 (R07762, EC 2.3.1.179, 2.3.1.41). Catalysed by 3-oxoacyl-[acyl-carrier-protein] synthase I: fabB; 3-oxoacyl-[acyl-carrier-protein] synthase II: fabF1, fabF3, fabF2.
* 3-Oxostearoyl-[acp] => (3R)-3-Hydroxyoctadecanoyl-[acyl-carrier protein]. 3-Oxostearoyl-[acp] + NADPH + H+ <=> (3R)-3-Hydroxyoctadecanoyl-[acyl-carrier protein] + NADP+ (R07763, EC 1.1.1.100). Catalysed by 3-oxoacyl-[acyl-carrier protein] reductase: fabG.
* (3R)-3-Hydroxyoctadecanoyl-[acyl-carrier protein] => (2E)-Octadecenoyl-[acp]. (3R)-3-Hydroxyoctadecanoyl-[acyl-carrier protein] <=> (2E)-Octadecenoyl-[acp] + H2O (R07764, EC 2.3.1.-, 4.2.1.-). Catalysed by 3-hydroxyacyl-[acyl-carrier-protein] dehydratase: fabZ.
* (2E)-Octadecenoyl-[acp] => Octadecanoyl-[acyl-carrier protein]. (2E)-Octadecenoyl-[acp] + NADH + H+ <=> Octadecanoyl-[acyl-carrier protein] + NAD+ (R07765, EC 1.3.1.9). Catalysed by enoyl-[acyl-carrier protein] reductase I: fabI1, fabI2.

Modules complete in this genome
* Fatty acid biosynthesis, initiation (M00082)
* Fatty acid biosynthesis, elongation (M00083)
